Pathway: Glutathione metabolism - Polaromonas sp. SP1
KEGG pathway pos00480
Organism: Polaromonas sp. SP1 (Prokaryotes > Bacteria > Betaproteobacteria > Polaromonas)
Genes are placed on KEGG's reference pathway by orthology. The organism may not use every step.
Class: Metabolism > Metabolism of other amino acids

[Glutathione biosynthesis, glutamate => glutathione (module M00118, complete in this genome)]
1. L-Glutamate => gamma-L-Glutamyl-L-cysteine. ATP + L-Glutamate + L-Cysteine <=> ADP + Orthophosphate + gamma-L-Glutamyl-L-cysteine (R00894, EC 6.3.2.2). Catalysed by glutamate---cysteine ligase: gshA (DT070_08200), DT070_13330; glutamate---cysteine ligase / carboxylate-amine ligase: DT070_08450.
2. gamma-L-Glutamyl-L-cysteine => Glutathione. ATP + gamma-L-Glutamyl-L-cysteine + Glycine <=> ADP + Orthophosphate + Glutathione (R00497, EC 6.3.2.3). Catalysed by glutathione synthase: DT070_08215.

[Further reactions]
  5-Oxoproline => L-Glutamate. ATP + 5-Oxoproline + 2 H2O <=> ADP + Orthophosphate + L-Glutamate (R00251, EC 3.5.2.9). Catalysed by 5-oxoprolinase (ATP-hydrolysing): DT070_00240.
  NADPH + Glutathione disulfide => NADP+ + Glutathione. 2 Glutathione + NADP+ <=> Glutathione disulfide + NADPH + H+ (R00115, EC 1.8.1.7). Catalysed by glutathione reductase (NADPH): DT070_04145.
  Glutathione => Glutathione disulfide. Hydrogen peroxide + 2 Glutathione <=> Glutathione disulfide + 2 H2O (R00274, EC 1.11.1.9). Catalysed by glutathione peroxidase: DT070_05845, DT070_07835.
  Glutathione => Cys-Gly + L-Glutamate. Glutathione + H2O <=> Cys-Gly + L-Glutamate (R00494, EC 3.4.19.13). Catalysed by gamma-glutamyltranspeptidase / glutathione hydrolase: ggt (DT070_04960), DT070_11375, DT070_14620.
  Cys-Gly => Glycine + L-Cysteine. Cys-Gly + H2O <=> L-Cysteine + Glycine (R00899, EC 3.4.11.1, 3.4.11.2). Catalysed by leucyl aminopeptidase: DT070_16285; aminopeptidase N: DT070_00975.
  Glutathione + L-Amino acid => (5-L-Glutamyl)-L-amino acid + Cys-Gly. Glutathione + L-Amino acid <=> Cys-Gly + (5-L-Glutamyl)-L-amino acid (R01262, EC 2.3.2.2). Catalysed by gamma-glutamyltranspeptidase / glutathione hydrolase: ggt, DT070_11375, DT070_14620.
  RX + Glutathione => R-S-Glutathione. RX + Glutathione <=> Halide + R-S-Glutathione (R03522, EC 2.5.1.18). Catalysed by glutathione S-transferase: DT070_03160, DT070_04135, DT070_04840, DT070_05570, DT070_06585, DT070_07160, DT070_08890, DT070_11215, DT070_11945, DT070_13980, DT070_17490, DT070_19930, DT070_20815.
  R-S-Glutathione => R-S-Cysteinylglycine + L-Glutamate. R-S-Glutathione + H2O <=> R-S-Cysteinylglycine + L-Glutamate (R03916, EC 2.3.2.2). Catalysed by gamma-glutamyltranspeptidase / glutathione hydrolase: ggt, DT070_11375, DT070_14620.
  R-S-Cysteinylglycine => S-Substituted L-cysteine + Glycine. R-S-Cysteinylglycine + H2O <=> S-Substituted L-cysteine + Glycine (R04951, EC 3.4.11.1, 3.4.11.2). Catalysed by leucyl aminopeptidase: DT070_16285; aminopeptidase N: DT070_00975.
  Glutathione <=> Cys-Gly + 5-Oxoproline (R11861, EC 4.3.2.7). Catalysed by glutathione-specific gamma-glutamylcyclotransferase: DT070_12640.
  Glutathione => Glutathione disulfide. 2 Glutathione + ROOH <=> Glutathione disulfide + H2O + ROH (R12578, EC 1.11.1.27). Catalysed by glutathione-dependent peroxiredoxin: DT070_18275; glutaredoxin/glutathione-dependent peroxiredoxin: DT070_05435.
  NADP+ => NADPH. Isocitrate + NADP+ <=> 2-Oxoglutarate + CO2 + NADPH + H+ (R00267, EC 1.1.1.42). Catalysed by isocitrate dehydrogenase: DT070_17530.
  NADP+ => NADPH. beta-D-Glucose 6-phosphate + NADP+ <=> D-Glucono-1,5-lactone 6-phosphate + NADPH + H+ (R02736, EC 1.1.1.363, 1.1.1.49). Catalysed by glucose-6-phosphate 1-dehydrogenase: zwf (DT070_10085).
  Putrescine => Spermidine. S-Adenosylmethioninamine + Putrescine <=> 5'-Methylthioadenosine + Spermidine (R01920, EC 2.5.1.16). Catalysed by spermidine synthase: DT070_07080.
  Cadaverine => Aminopropylcadaverine. S-Adenosylmethioninamine + Cadaverine <=> 5'-Methylthioadenosine + Aminopropylcadaverine (R08359, EC 2.5.1.16). Catalysed by spermidine synthase: DT070_07080.

[Other genes on the map]
  DT070_07790: glutathione S-transferase

[Modules complete in this genome]
  Glutathione biosynthesis, glutamate => glutathione (M00118)
